One subsystem of AGORA2 Staphylococcus aureus M0695, a genome-scale metabolic model of Staphylococcus aureus M0695, version 2.01: 13 reactions and 16 genes.

reaction | equation | compartment | EC | gene rule | PMID
N-Acetylneuraminate lyase | N-acetylneuraminate => N-acetyl-D-mannosamine + Pyruvate | cytosol | 4.1.3.3 | B461_RS05455 | -
N-Acetyl-D-Mannosamine Kinase | N-acetyl-D-mannosamine + ATP => N-acetyl-D-mannosamine 6-phosphate(2-) + ADP + proton | cytosol | 2.7.1.60 | B461_RS05460 | -
N-acetylmannosamine 6-phosphate epimerase | N-acetyl-D-mannosamine 6-phosphate(2-) <=> N-acetyl-D-glucosamine 6-phosphate(2-) | cytosol | 5.1.3.9 | B461_RS05470 | -
N-Acetylglucosamine-6-Phosphate Deacetylase | N-acetyl-D-glucosamine 6-phosphate(2-) + Water => Acetate + D-Glucosamine 6-phosphate | cytosol | 3.5.1.25 | B461_RS11495 | -
Glucosamine-6-Phosphate Deaminase | D-Glucosamine 6-phosphate + Water => D-Fructose 6-phosphate + Ammonium | cytosol | 3.5.99.6 | B461_RS10820 | -
Glutamine-Fructose-6-Phosphate Transaminase | D-Fructose 6-phosphate + L-glutamine => D-Glucosamine 6-phosphate + L-glutamate | cytosol | 2.6.1.16 | 1213725.3.2074.peg | -
UDP-N-acetyl-D-glucosamine 2-epimerase (Hydrolysis) | Water + UDP-N-acetyl-alpha-D-glucosamine(2-) <=> N-acetyl-D-mannosamine + proton + UDP | cytosol | 3.2.1.183, 5.1.3.14, 5.1.3.7 | B461_RS04715 or B461_RS04670 or B461_RS06305 | -
UDP-N-Acetylglucosamine Diphosphorylase | N-Acetyl-D-glucosamine 1-phosphate + proton + UTP => Diphosphate + UDP-N-acetyl-alpha-D-glucosamine(2-) | cytosol | 2.7.7.23 | 1213725.3.462_5_4.peg | -
UDP-N-acetylglucosamine 2-epimerase | UDP-N-acetyl-alpha-D-glucosamine(2-) <=> UDP-N-acetyl-D-mannosamine | cytosol | 5.1.3.14 | B461_RS04670 or B461_RS04715 or B461_RS06305 | -
beta-1,4-N-acetylmannosaminyltransferase | UDP-N-acetyl-D-mannosamine + Undecaprenyl diphospho N-acetyl-glucosamine <=> N-Acetyl-beta-D-mannosaminyl-1,4-N-acetyl-D- glucosaminyldiphosphoundecaprenol + proton + UDP | cytosol | 2.4.1.187 | B461_RS11145 | -
UDP-N-acetyl-D-mannosamine oxidoreductase | Water + 2 Nicotinamide adenine dinucleotide + UDP-N-acetyl-D-mannosamine => 3 proton + 2 Nicotinamide adenine dinucleotide - reduced + UDP-N-acetyl-D-mannosaminouronate | cytosol | 1.1.1.336 | B461_RS04710 | -
UDP-N-Acetylglucosamine 4-Epimerase | UDP-N-acetyl-alpha-D-glucosamine(2-) <=> UDP-N-acetyl-D-galactosamine(2-) | cytosol | 5.1.3.7 | B461_RS04530 or B461_RS04705 | -
UDP-N-acetylglucosamine 1-carboxyvinyltransferase (EC 2.5.1.7) | Phosphoenolpyruvate + UDP-N-acetyl-alpha-D-glucosamine(2-) <=> hydrogenphosphate + UDP-N-acetyl-3-O-(1-carboxyvinyl)-D-glucosamine | cytosol | 2.5.1.7 | B461_RS06370 or B461_RS06250 | -

Subsystem: Aminosugar metabolism